One subsystem of H. lacustris strain nies (asaldivar93/haematococcus_lacustris), a genome-scale metabolic model of an organism or community that the file does not name: 10 reactions and 2 genes.
The model file names no subsystems; reactions are grouped by the subsystem or pathway that their identifiers have in BiGG, VMH, KEGG or MetaCyc, so a group may be only a fragment of its pathway.

- protein-linked asparagine residue (N-glycosylation site) + PP-Dol(-a1)GlcNAc(4-b1)GlcNAc(4-b1)Man[(6-a1)Man[(6-a1)Man(2-a1)Man](3-a1)Man(2-a1)Man](3-a1)Man(2-a1)Man(2-a1)Man(3-a1)Glc(3-a1)Glc(2-a1)Glc -> Asn(-b1)GlcNAc(4-b1)GlcNAc(4-b1)Man[(6-a1)Man[(6-a1)Man(2-a1)Man](3-a1)Man(2-a1)Man](3-a1)Man(2-a1)Man(2-a1)Man(3-a1)Glc(3-a1)Glc(2-a1)Glc + Dolichyl diphosphate + 3 H+ in the cytoplasm. dolichyl-diphosphooligosaccharide-protein glycotransferase, encoded by GFH09530.1.
- PP-Dol(-a1)GlcNAc(4-b1)GlcNAc(4-b1)Man + GDP-D-mannose -> PP-Dol(-a1)GlcNAc(4-b1)GlcNAc(4-b1)Man(3-a1)Man + GDP + H+ in the cytoplasm. alpha-1,3-mannosyltransferase (doldpglcnacglcnacmanman), encoded by GFH11413.1.
- PP-Dol(-a1)GlcNAc(4-b1)GlcNAc(4-b1)Man(3-a1)Man + GDP-D-mannose -> PP-Dol(-a1)GlcNAc(4-b1)GlcNAc(4-b1)Man[(6-a1)Man](3-a1)Man + GDP + H+ in the cytoplasm. alpha-1,6-mannosyltransferase (doldpglcnacglcnacman(man)man), encoded by GFH11413.1.
- PP-Dol(-a1)GlcNAc(4-b1)GlcNAc(4-b1)Man[(6-a1)Man](3-a1)Man + GDP-D-mannose -> PP-Dol(-a1)GlcNAc(4-b1)GlcNAc(4-b1)Man[(6-a1)Man](3-a1)Man(2-a1)Man + GDP + H+ in the cytoplasm. alpha-1,2-mannosyltransferase (doldpglcnacglcnacman(man)manman), encoded by GFH11413.1.
- PP-Dol(-a1)GlcNAc(4-b1)GlcNAc(4-b1)Man[(6-a1)Man](3-a1)Man(2-a1)Man + GDP-D-mannose -> PP-Dol(-a1)GlcNAc(4-b1)GlcNAc(4-b1)Man[(6-a1)Man](3-a1)Man(2-a1)Man(2-a1)Man + GDP + H+ in the cytoplasm. alpha-1,2-mannosyltransferase (doldpglcnacglcnacman(man)manmanman), encoded by GFH11413.1.
- PP-Dol(-a1)GlcNAc(4-b1)GlcNAc(4-b1)Man[(6-a1)Man](3-a1)Man(2-a1)Man(2-a1)Man + Dolichyl phosphate D-mannose -> PP-Dol(-a1)GlcNAc(4-b1)GlcNAc(4-b1)Man[(6-a1)Man(3-a1)Man](3-a1)Man(2-a1)Man(2-a1)Man + Dolichol phosphate + H+ in the cytoplasm. dolichyl-phosphate-mannose-glycolipid alpha-mannosyltransferase (doldpglcnacglcnacman(manman)manmanman), no gene assigned.
- PP-Dol(-a1)GlcNAc(4-b1)GlcNAc(4-b1)Man[(6-a1)Man(3-a1)Man](3-a1)Man(2-a1)Man(2-a1)Man + Dolichyl phosphate D-mannose -> PP-Dol(-a1)GlcNAc(4-b1)GlcNAc(4-b1)Man[(6-a1)Man(3-a1)Man(2-a1)Man](3-a1)Man(2-a1)Man(2-a1)Man + Dolichol phosphate + H+ in the cytoplasm. alpha-1,2-mannosyltransferase (doldpglcnacglcnacman(manmanman)manmanman), encoded by GFH11413.1.
- PP-Dol(-a1)GlcNAc(4-b1)GlcNAc(4-b1)Man[(6-a1)Man(3-a1)Man(2-a1)Man](3-a1)Man(2-a1)Man(2-a1)Man + Dolichyl phosphate D-mannose -> PP-Dol(-a1)GlcNAc(4-b1)GlcNAc(4-b1)Man[(6-a1)Man[(6-a1)Man](3-a1)Man(2-a1)Man](3-a1)Man(2-a1)Man(2-a1)Man + Dolichol phosphate + H+ in the cytoplasm. dolichyl-phosphate-mannose-glycolipid alpha-mannosyltransferase (doldpglcnacglcnacman(man(man)manman)manmanman), no gene assigned.
- PP-Dol(-a1)GlcNAc(4-b1)GlcNAc(4-b1)Man[(6-a1)Man[(6-a1)Man](3-a1)Man(2-a1)Man](3-a1)Man(2-a1)Man(2-a1)Man + Dolichyl phosphate D-mannose -> PP-Dol(-a1)GlcNAc(4-b1)GlcNAc(4-b1)Man[(6-a1)Man[(6-a1)Man(2-a1)Man](3-a1)Man(2-a1)Man](3-a1)Man(2-a1)Man(2-a1)Man + Dolichol phosphate + H+ in the cytoplasm. alpha-1,2-mannosyltransferase (doldpglcnacglcnacman(man(manman)manman)manmanman), encoded by GFH11413.1.
- Dolichol phosphate + 2 H+ + UDP-N-acetyl-D-glucosamine -> PP-Dol(-a1)GlcNAc + UMP in the cytoplasm. UDP-GlcNAc:dolichyl-phosphate N-acetylglucosaminephosphotransferase, no gene assigned.

Genes: GFH09530.1, GFH11413.1

Subsystem: G_N-Glycan biosynthesis